AGORA2 Klebsiella pneumoniae hvKP1: Purine synthesis
Organism: Klebsiella pneumoniae hvKP1
13 reactions and 14 genes.
Reactions are grouped by the subsystem they have in other AGORA2 strains.

1. adenylsuccinate lyase, EC 4.3.2.2
   N6-(1,2-Dicarboxyethyl)-AMP <=> AMP + Fumarate  (cytoplasm)
   Genes: G057_RS10045 or WP_004176557.1 or WP_004176557.1 or G057_RS10045

2. adenylosuccinate lyase, EC 4.3.2.2
   (S)-2-[5-Amino-1-(5-phospho-D-ribosyl)imidazole-4-carboxamido]succinate <=> 5-Amino-1-(5-Phospho-D-ribosyl)imidazole-4-carboxamide + Fumarate  (cytoplasm)
   Genes: G057_RS10045 or WP_004176557.1 or G057_RS10045 or WP_004176557.1

3. Phosphoribosylaminoimidazolecarboxamide Formyltransferase, EC 2.1.2.3
   10-Formyltetrahydrofolate + 5-Amino-1-(5-Phospho-D-ribosyl)imidazole-4-carboxamide <=> 5-Formamido-1-(5-phospho-D-ribosyl)imidazole-4-carboxamide + 5,6,7,8-Tetrahydrofolate  (cytoplasm)
   Genes: 1267897.3.2854_12.peg

4. IMP Cyclohydrolase, EC 2.1.2.3, 3.5.4.10
   H2O + IMP <=> 5-Formamido-1-(5-phospho-D-ribosyl)imidazole-4-carboxamide  (cytoplasm)
   Genes: 1267897.3.2854_12.peg

5. Glutamine Phosphoribosyldiphosphate Amidotransferase, EC 2.4.2.14
   L-glutamine + H2O + 5-Phospho-alpha-D-ribose 1-diphosphate => L-glutamate + Diphosphate + 5-Phospho-beta-D-ribosylamine  (cytoplasm)
   Genes: 1267897.3.4096.peg

6. phosphoribosylglycinamide synthetase, EC 6.3.4.13
   ATP + Glycine + 5-Phospho-beta-D-ribosylamine => ADP + N1-(5-Phospho-D-ribosyl)glycinamide + H+ + phosphate  (cytoplasm)
   Genes: 1267897.3.2853.peg

7. phosphoribosylglycinamide formyltransferase, irreversible, EC 2.1.2.2
   10-Formyltetrahydrofolate + N1-(5-Phospho-D-ribosyl)glycinamide => N2-Formyl-N1-(5-phospho-D-ribosyl)glycinamide + H+ + 5,6,7,8-Tetrahydrofolate  (cytoplasm)
   Genes: 1267897.3.2753_4.peg or 1267897.3.3276_3.peg

8. Phosphoribosylformylglycinamidine Synthase, EC 6.3.5.3
   ATP + N2-Formyl-N1-(5-phospho-D-ribosyl)glycinamide + L-glutamine + H2O => ADP + 2-(Formamido)-N1-(5-phospho-D-ribosyl)acetamidine + L-glutamate + H+ + phosphate  (cytoplasm)
   Genes: 1267897.3.4131_5_6.peg or 1267897.3.4131_5_6.peg

9. phosphoribosylaminoimidazole synthase, EC 6.3.3.1
   ATP + 2-(Formamido)-N1-(5-phospho-D-ribosyl)acetamidine => ADP + 5-amino-1-(5-phospho-D-ribosyl)imidazole + 2 H+ + phosphate  (cytoplasm)
   Genes: 1267897.3.3277_8.peg

10. Phosphoribosylaminoimidazole carboxylase, EC 4.1.1.21
   5-amino-1-(5-phospho-D-ribosyl)imidazole + ATP + Bicarbonate => 5-amino-1-(5-phospho-D-ribosyl)imidazole-4-carboxylate + ADP + H+ + phosphate  (cytoplasm)
   Genes: 1267897.3.1332_15.peg

11. phosphoribosylaminoimidazolesuccinocarboxamide synthase, EC 6.3.2.6
   5-amino-1-(5-phospho-D-ribosyl)imidazole-4-carboxylate + L-aspartate + ATP => (S)-2-[5-Amino-1-(5-phospho-D-ribosyl)imidazole-4-carboxamido]succinate + ADP + H+ + phosphate  (cytoplasm)
   Genes: 1267897.3.3292_10.peg

12. GAR transformylase-T, EC 2.1.2.-
   ATP + Formate + N1-(5-Phospho-D-ribosyl)glycinamide => ADP + N2-Formyl-N1-(5-phospho-D-ribosyl)glycinamide + H+ + phosphate  (cytoplasm)
   Genes: G057_RS11650 or WP_004212751.1

13. Insosine Kinase, EC 2.7.1.73
   ATP + Inosine => ADP + H+ + IMP  (cytoplasm)
   Genes: G057_RS06850